Tropane, piperidine and pyridine alkaloid biosynthesis in Lysinibacillus sphaericus (strain C3-41)
Subsystem of Path2Models BMID000000141813, a genome-scale metabolic model of Lysinibacillus sphaericus (strain C3-41). It holds 5 reactions and 6 genes.
The model assigns no subsystems; reactions are grouped by the KEGG pathway of their KEGG reaction, so a group may be only a fragment of its pathway. Arrows are two-way because the pipeline did not curate directions.

- H(+) + L-lysinium(1+) ⇌ CO(2) + cadaverine in the intracellular. L-lysine carboxy-lyase (cadaverine-forming) (EC 4.1.1.18), encoded by Bsph_1376 or MetaCyc_GJEL_1422_MONOMER.
- 2-oxoglutarate + L-phenylalanine ⇌ keto-phenylpyruvate + L-glutamate in the intracellular. L-Phenylalanine:2-oxoglutarate aminotransferase (EC 2.6.1.1, 2.6.1.24, 2.6.1.42, 2.6.1.5, 2.6.1.57, 2.6.1.58, 2.6.1.60, 2.6.1.7, 2.6.1.9), encoded by Bsph_1963 or Bsph_2073 or MetaCyc_GJEL_2103_MONOMER.
- pyruvate + L-phenylalanine ⇌ keto-phenylpyruvate + L-alanine zwitterion in the intracellular. L-phenylalanine:pyruvate aminotransferase (EC 2.6.1.58), encoded by Bsph_1963 or Bsph_2073.
- H2O + L-lysinium(1+) + NAD(+) ⇌ H(+) + NADH(2-) + NH4(+) + allysine zwitterion in the intracellular. L-Lysine:NAD+ 6-oxidoreductase (deaminating) (EC 1.4.1.18), encoded by MetaCyc_GJEL_903_MONOMER.
- H(+) + H2O + L-1-piperideine-6-carboxylate ⇌ allysine zwitterion in the intracellular. (S)-2-Amino-6-oxohexanoate hydro-lyase (spontaneous) (EC 1.4.1.18), no gene assigned.

Genes: Bsph_1376, MetaCyc_GJEL_1422_MONOMER, Bsph_1963, Bsph_2073, MetaCyc_GJEL_2103_MONOMER, MetaCyc_GJEL_903_MONOMER